One subsystem of Generated by homology with MetaCyc database (JunGeng/Microbiota-D3), a genome-scale metabolic model of Bacteroides ovatus: 9 reactions and 12 genes.

1. carbonic anhydrase;carbonate dehydratase;beta-carbonic anhydrase, EC 4.2.1.1
   hydrogencarbonate + H+ <-> CO2 + H2O  (system)
   Genes: Bovatus_RS08600 [WP_004300877.1]
   Evidence: PMID 2433278

2. fructose-bisphosphate aldolase;fructose-1,6-bisphosphate aldolase;D-fructose-1,6-bisphosphate D-glyceraldehyde-3-phosphate-lyase (glycerone-phosphate-forming);fructose bisphosphate aldolase;D-fructose 1,6-bisphosphate aldolase, EC 4.1.2.13
   beta-D-fructose 1,6-bisphosphate <-> glycerone phosphate + D-glyceraldehyde 3-phosphate  (system)
   Genes: Bovatus_RS25180 [WP_004300825.1]

3. triose phosphate isomerase;D-glyceraldehyde-3-phosphate aldose-ketose-isomerase;triosephosphate isomerase;triose-phosphate isomerase, EC 5.3.1.1
   D-glyceraldehyde 3-phosphate <-> glycerone phosphate  (system)
   Genes: tpiA [WP_004297259.1]

4. 2,3-bisphosphoglycerate-independent phosphoglycerate mutase;2,3-bisphosphoglycerate-dependent phosphoglycerate mutase;cofactor-independent phosphoglycerate mutase, EC 5.4.2.12
   2-phospho-D-glycerate <-> 3-phospho-D-glycerate  (system)
   Genes: gpmI [WP_004298240.1] or Bovatus_RS11580 [WP_004323558.1]

5. enolase;phosphoglycerate enolase;phosphopyruvate hydratase, EC 4.2.1.11
   2-phospho-D-glycerate <-> phosphoenolpyruvate + H2O  (system)
   Genes: eno [WP_004302046.1]

6. pyruvate kinase, EC 2.7.1.40
   ADP + phosphoenolpyruvate + H+ -> ATP + pyruvate  (system)
   Genes: pyk [WP_004296524.1]

7. pyruvate synthase;pyruvate:ferredoxin oxidoreductase;pyruvate ferredoxin oxidoreductase;pyruvate-ferredoxin oxidoreductase, EC 1.2.7.1
   coenzyme A + 2 Oxidized-ferredoxins + pyruvate <-> acetyl-CoA + CO2 + H+ + 2 Reduced-ferredoxins  (system)
   Genes: nifJ [WP_004300981.1]

8. pyruvate carboxylase, EC 6.4.1.1
   ATP + hydrogencarbonate + pyruvate -> ADP + oxaloacetate + H+ + phosphate  (system)
   Genes: Bovatus_RS08700 [WP_004300939.1] or accC [WP_004304129.1] or accC [WP_004321665.1] or Bovatus_RS15065 [WP_052587937.1]

9. phosphohexose isomerase;phosphoglucose isomerase;glucose-6-phosphate isomerase;Glucose-6-phosphate isomerase;glucose 6-phosphate isomerase, EC 5.3.1.9
   D-glucose-6-phosphate <-> beta-D-fructofuranose 6-phosphate  (system)
   Genes: Bovatus_RS10660 [WP_004299377.1]

Subsystem: gluconeogenesis II (Methanobacterium thermoautotrophicum)